One subsystem of 264.27 (emmamglass/Bacterial_Pathogens_GENRE_Database), a genome-scale metabolic model of Francisella tularensis subsp. novicida: 4 reactions and 3 genes.
The model file names no subsystems; reactions are grouped by the subsystem or pathway that their identifiers have in BiGG, VMH, KEGG or MetaCyc, so a group may be only a fragment of its pathway.
Identifiers like vir:X953_15095 are KEGG genes, often of other species, which seem to stand in for this genome's matching genes.

1. Sulfatide sulfohydrolase, EC 3.1.6.1, 3.1.6.8
   Sulfatide + H2O ⇌ Sulfate + Cerebroside + H+  (cytosol)
   Genes: vir:X953_15095 or gms:SOIL9_64410

2. 3-sn-phosphatidate phosphohydrolase, EC 3.1.3.-, 3.1.3.4
   Sphingosine 1-phosphate + H2O → Sphingoid + Phosphate  (cytosol)
   Genes: ftl:FTL_1728

3. Sphingoid Base-Phosphate Phosphatase (Sphinganine 1-Phosphatase), Endoplasmic Reticulum, EC 3.1.3.-, 3.1.3.4
   Sphinganine 1-phosphate + H2O → Sphinganine + Phosphate  (cytosol)
   Genes: ftl:FTL_1728

4. 3-sn-phosphatidate phosphohydrolase, EC 3.1.3.-, 3.1.3.4
   Ceramide phosphate + H2O ⇌ Ceramide + Phosphate  (cytosol)
   Genes: ftl:FTL_1728

Genes: vir:X953_15095, gms:SOIL9_64410, ftl:FTL_1728

Subsystem: Sphingolipid metabolism